One subsystem of MAG9 (Sahak212/metabolic_models), a genome-scale metabolic model of an organism or community that the file does not name: 4 reactions and 1 gene.

- D-glucose-6-phosphate <-> D-fructose-6-phosphate in the cytosol. D-glucose-6-phosphate aldose-ketose-isomerase (EC 5.3.1.9), encoded by contig_201_pilon_pilon_183380_184387. KEGG R00771; MetaNetX MNXR106678.
- beta-D-Glucose 6-phosphate <-> D-fructose-6-phosphate in the cytosol. beta-D-Glucose 6-phosphate ketol-isomerase (EC 5.3.1.9), encoded by contig_201_pilon_pilon_183380_184387.
- D-glucose-6-phosphate <-> beta-D-Glucose 6-phosphate in the cytosol. alpha-D-Glucose 6-phosphate ketol-isomerase (EC 5.3.1.9), encoded by contig_201_pilon_pilon_183380_184387.
- 6-O-phosphonato-alpha-D-glucopyranose <-> 6-O-phosphonato-beta-D-fructofuranose in the cytosol. alpha-D-Glucose 6-phosphate ketol-isomerase (EC 5.3.1.9), encoded by contig_201_pilon_pilon_183380_184387.

Subsystem: formaldehyde oxidation I